Pathway: Microbial metabolism in diverse environments - Pacificitalea manganoxidans (part 2 of 2)
KEGG pathway cmag01120
Organism: Pacificitalea manganoxidans (Prokaryotes > Bacteria > Alphaproteobacteria > Pacificitalea)
Derived from the reference map by orthology, which does not show that the pathway is active here.

Further reactions
* Glycolate <=> Glyoxylate. Glycolate + Oxygen <=> Glyoxylate + Hydrogen peroxide (R00475, EC 1.1.3.15). Catalysed by glycolate dehydrogenase FAD-linked subunit: CBW24_14660; glycolate dehydrogenase FAD-binding subunit: CBW24_14665; glycolate dehydrogenase iron-sulfur subunit: CBW24_14670.
* Glycolate <=> Glyoxylate. Glycolate + Acceptor <=> Glyoxylate + Reduced acceptor (R00476, EC 1.1.99.14). Catalysed by glycolate dehydrogenase FAD-linked subunit: CBW24_14660; glycolate dehydrogenase FAD-binding subunit: CBW24_14665; glycolate dehydrogenase iron-sulfur subunit: CBW24_14670.
* Glycolate <=> Glyoxylate. Glycolate + NAD+ <=> Glyoxylate + NADH + H+ (R00717, EC 1.1.1.26). Catalysed by glyoxylate reductase: CBW24_02920.
* Fumarate + Acetoacetate <=> 4-Fumarylacetoacetate. Acetoacetate + Fumarate <=> 4-Fumarylacetoacetate + H2O (R01364, EC 3.7.1.2). Catalysed by fumarylacetoacetase: CBW24_07135.
* (S)-Malate <=> Glyoxylate. (S)-Malate + CoA <=> Acetyl-CoA + H2O + Glyoxylate (R00472, EC 2.3.3.9). Catalysed by malate synthase: CBW24_06815, CBW24_15615.
* Pyruvate <=> Phosphoenolpyruvate. ATP + Pyruvate <=> ADP + Phosphoenolpyruvate (R00200, EC 2.7.1.40). Catalysed by pyruvate kinase: CBW24_13245.
* Pyruvate <=> Acetyl-CoA. Pyruvate + CoA + NAD+ <=> Acetyl-CoA + CO2 + NADH + H+ (R00209, EC 1.2.1.104). Catalysed by pyruvate dehydrogenase E1 component subunit alpha: CBW24_10355; pyruvate dehydrogenase E1 component subunit beta: CBW24_10350; dihydrolipoyl dehydrogenase: CBW24_08370, CBW24_09230, CBW24_13135; pyruvate dehydrogenase E2 component (dihydrolipoyllysine-residue acetyltransferase): CBW24_10345.
* Pyruvate + Succinate semialdehyde <=> 2,4-Dihydroxyhept-2-enedioate. Succinate semialdehyde + Pyruvate <=> 2,4-Dihydroxyhept-2-enedioate (R01647, EC 4.1.2.52). Catalysed by 4-hydroxy-2-oxoheptanedioate aldolase: CBW24_05890, CBW24_07215.
* Succinate semialdehyde <=> Succinate. Succinate semialdehyde + NAD+ + H2O <=> Succinate + NADH + H+ (R00713, EC 1.2.1.16). Catalysed by succinate-semialdehyde dehydrogenase / glutarate-semialdehyde dehydrogenase: gabD, CBW24_03455, CBW24_10385, CBW24_15195.
* Succinate semialdehyde <=> Succinate. Succinate semialdehyde + NADP+ + H2O <=> Succinate + NADPH + H+ (R00714, EC 1.2.1.16, 1.2.1.79). Catalysed by succinate-semialdehyde dehydrogenase / glutarate-semialdehyde dehydrogenase: gabD, CBW24_03455, CBW24_10385, CBW24_15195.
* (S)-3-Hydroxybutanoyl-CoA <=> Acetoacetyl-CoA. (S)-3-Hydroxybutanoyl-CoA + NADP+ <=> Acetoacetyl-CoA + NADPH + H+ (R01976, EC 1.1.1.157). Catalysed by 3-hydroxybutyryl-CoA dehydrogenase: CBW24_08200, CBW24_13790, CBW24_17410.
* L-Glutamate <=> L-Glutamine. 2 L-Glutamate + NADP+ <=> L-Glutamine + 2-Oxoglutarate + NADPH + H+ (R00114, EC 1.4.1.13). Catalysed by glutamate synthase (NADPH) large chain: CBW24_00770; glutamate synthase (NADPH) small chain: CBW24_00760.
* L-Glutamate <=> 2-Oxoglutarate. L-Glutamate + NAD+ + H2O <=> 2-Oxoglutarate + Ammonia + NADH + H+ (R00243, EC 1.4.1.3). Catalysed by glutamate dehydrogenase (NAD(P)+): CBW24_04245.
* 2-Oxoglutarate <=> Succinyl-CoA. 2-Oxoglutarate + CoA + NAD+ <=> Succinyl-CoA + CO2 + NADH + H+ (R08549, EC 1.2.1.105). Catalysed by 2-oxoglutarate dehydrogenase E1 component: CBW24_13115; dihydrolipoyl dehydrogenase: CBW24_08370, CBW24_09230, CBW24_13135; 2-oxoglutarate dehydrogenase E2 component (dihydrolipoamide succinyltransferase): CBW24_13120.
* 4-Aminobutanoate <=> Succinate semialdehyde. 4-Aminobutanoate + Pyruvate <=> Succinate semialdehyde + L-Alanine (R10178, EC 2.6.1.96). Catalysed by 4-aminobutyrate---pyruvate transaminase: CBW24_12200.
* L-Glutamate <=> L-Glutamyl-tRNA(Glu). tRNA(Glu) + L-Glutamate + ATP <=> L-Glutamyl-tRNA(Glu) + Diphosphate + AMP (R05578, EC 6.1.1.17). Catalysed by glutamyl-tRNA synthetase: CBW24_04180, CBW24_07360.
* 5-Aminolevulinate <=> Porphobilinogen. 2 5-Aminolevulinate <=> Porphobilinogen + 2 H2O (R00036, EC 4.2.1.24). Catalysed by porphobilinogen synthase: CBW24_09390.
* Porphobilinogen <=> Hydroxymethylbilane. 4 Porphobilinogen + H2O <=> Hydroxymethylbilane + 4 Ammonia (R00084, EC 2.5.1.61). Catalysed by hydroxymethylbilane synthase: CBW24_02535.
* Hydroxymethylbilane <=> Uroporphyrinogen III. Hydroxymethylbilane <=> Uroporphyrinogen III + H2O (R03165, EC 4.2.1.75). Catalysed by uroporphyrinogen-III synthase: CBW24_01750.
* Uroporphyrinogen III <=> Precorrin 2. 2 S-Adenosyl-L-methionine + Uroporphyrinogen III <=> 2 S-Adenosyl-L-homocysteine + Precorrin 2 (R03194, EC 2.1.1.107). Catalysed by uroporphyrin-III C-methyltransferase / precorrin-2 dehydrogenase / sirohydrochlorin ferrochelatase: CBW24_10035, CBW24_10665.
* Precorrin 2 <=> Sirohydrochlorin. Precorrin 2 + NAD+ <=> Sirohydrochlorin + NADH + H+ (R03947, EC 1.3.1.76). Catalysed by uroporphyrin-III C-methyltransferase / precorrin-2 dehydrogenase / sirohydrochlorin ferrochelatase: CBW24_10035, CBW24_10665.
* 3-Phospho-D-glycerate <=> 3-Phosphonooxypyruvate. 3-Phospho-D-glycerate + NAD+ <=> 3-Phosphonooxypyruvate + NADH + H+ (R01513, EC 1.1.1.95). Catalysed by D-3-phosphoglycerate dehydrogenase / 2-oxoglutarate reductase: CBW24_01365.
* D-Ribose 5-phosphate <=> 5-Phospho-alpha-D-ribose 1-diphosphate. ATP + D-Ribose 5-phosphate <=> AMP + 5-Phospho-alpha-D-ribose 1-diphosphate (R01049, EC 2.7.6.1). Catalysed by ribose-phosphate pyrophosphokinase: CBW24_12335.
* D-Lysine <=> 6-Amino-2-oxohexanoate. D-Lysine + 2-Oxo acid <=> 6-Amino-2-oxohexanoate + D-Amino acid (R02851, EC 2.6.1.21). Catalysed by D-alanine transaminase: CBW24_04635.
* L-Serine <=> O-Acetyl-L-serine. L-Serine + Acetyl-CoA <=> O-Acetyl-L-serine + CoA (R00586, EC 2.3.1.30). Catalysed by serine O-acetyltransferase: CBW24_06300.
* Hydrogen sulfide + O-Acetyl-L-serine <=> Acetate + L-Cysteine. O-Acetyl-L-serine + Hydrogen sulfide <=> L-Cysteine + Acetate (R00897, EC 2.5.1.47). Catalysed by cysteine synthase: CBW24_09545.
* L-Serine <=> 5,10-Methylenetetrahydromethanopterin. L-Serine + 5,6,7,8-Tetrahydromethanopterin <=> 5,10-Methylenetetrahydromethanopterin + Glycine + H2O (R09099, EC 2.1.2.1). Catalysed by glycine hydroxymethyltransferase: glyA.
* 2-Phospho-D-glycerate <=> 3-Phospho-D-glycerate (R01518, EC 5.4.2.12). Catalysed by 2,3-bisphosphoglycerate-independent phosphoglycerate mutase: CBW24_01910.
* alpha-D-Glucose 6-phosphate <=> beta-D-Fructose 6-phosphate (R02740, EC 5.3.1.9). Catalysed by glucose-6-phosphate isomerase: CBW24_11280.
* Homogentisate <=> 4-Maleylacetoacetate. Homogentisate + Oxygen <=> 4-Maleylacetoacetate (R02519, EC 1.13.11.5). Catalysed by homogentisate 1,2-dioxygenase: CBW24_07145.
* Benzene-1,2,4-triol <=> 2-Maleylacetate. Benzene-1,2,4-triol + Oxygen <=> 2-Maleylacetate (R03891, EC 1.13.11.37). Catalysed by hydroxyquinol 1,2-dioxygenase: CBW24_17170.
* Benzene-1,2,4-triol <=> 3-Hydroxy-cis,cis-muconate. Benzene-1,2,4-triol + Oxygen <=> 3-Hydroxy-cis,cis-muconate (R04061, EC 1.13.11.37). Catalysed by hydroxyquinol 1,2-dioxygenase: CBW24_17170.
* 3-Fumarylpyruvate <=> Fumarate + Pyruvate. 3-Fumarylpyruvate + H2O <=> Fumarate + Pyruvate (R01085, EC 3.7.1.20). Catalysed by fumarylpyruvate hydrolase: CBW24_12155, CBW24_15265, CBW24_16065.
* 3,4-Dihydroxybenzoate <=> 3-Carboxy-cis,cis-muconate. 3,4-Dihydroxybenzoate + Oxygen <=> 3-Carboxy-cis,cis-muconate (R01631, EC 1.13.11.3). Catalysed by protocatechuate 3,4-dioxygenase, alpha subunit: CBW24_12420; protocatechuate 3,4-dioxygenase, beta subunit: CBW24_12425.
* 4-Hydroxybenzoate <=> 3,4-Dihydroxybenzoate. 4-Hydroxybenzoate + Oxygen + NADPH + H+ <=> 3,4-Dihydroxybenzoate + NADP+ + H2O (R01298, EC 1.14.13.2). Catalysed by p-hydroxybenzoate 3-monooxygenase: CBW24_00925.
* 2,3-Dihydroxybenzoate <=> Catechol. 2,3-Dihydroxybenzoate <=> Catechol + CO2 (R00821, EC 4.1.1.46). Catalysed by 2,3-dihydroxybenzoate decarboxylase: CBW24_17475.
* 2,3-Dihydroxytoluene <=> 2-Hydroxy-6-keto-2,4-heptadienoate. 2,3-Dihydroxytoluene + Oxygen <=> 2-Hydroxy-6-keto-2,4-heptadienoate (R04089, EC 1.13.11.2). Catalysed by catechol 2,3-dioxygenase: CBW24_12535.
* 6-Hydroxynicotinate <=> 6-Oxo-1,4,5,6-tetrahydronicotinate. 6-Hydroxynicotinate + Reduced ferredoxin <=> 6-Oxo-1,4,5,6-tetrahydronicotinate + Oxidized ferredoxin (R03164, EC 1.3.7.1). Catalysed by 6-hydroxynicotinate reductase: CBW24_09675.
* S-(Hydroxymethyl)glutathione <=> S-Formylglutathione. S-(Hydroxymethyl)glutathione + NAD+ <=> S-Formylglutathione + NADH + H+ (R06983, EC 1.1.1.284). Catalysed by S-(hydroxymethyl)glutathione dehydrogenase / alcohol dehydrogenase: CBW24_15120.
* S-Formylglutathione <=> Formate. S-Formylglutathione + H2O <=> Formate + Glutathione (R00527, EC 3.1.2.12). Catalysed by S-formylglutathione hydrolase: CBW24_15095.
* D-Gluconic acid <=> 6-Phospho-D-gluconate. ATP + D-Gluconic acid <=> ADP + 6-Phospho-D-gluconate (R01737, EC 2.7.1.12). Catalysed by gluconokinase: CBW24_09330.
* L-Aspartate 4-semialdehyde <=> (2S,4S)-4-Hydroxy-2,3,4,5-tetrahydrodipicolinate. L-Aspartate 4-semialdehyde + Pyruvate <=> (2S,4S)-4-Hydroxy-2,3,4,5-tetrahydrodipicolinate + H2O (R10147, EC 4.3.3.7). Catalysed by 4-hydroxy-tetrahydrodipicolinate synthase: CBW24_01430, CBW24_08390.
* 5-Hydroxyectoine <=> (2S,3S)-2-Acetamido-3-hydroxy-4-aminobutyrate. 5-Hydroxyectoine + H2O <=> (2S,3S)-2-Acetamido-3-hydroxy-4-aminobutyrate (R13638, EC 3.5.4.44). Catalysed by ectoine hydrolase: CBW24_12515.
* 3-Hydroxypimeloyl-CoA <=> 3-Oxopimeloyl-CoA. 3-Hydroxypimeloyl-CoA + NAD+ <=> 3-Oxopimeloyl-CoA + NADH + H+ (R05305, EC 1.1.1.35). Catalysed by 3-hydroxyacyl-CoA dehydrogenase / enoyl-CoA hydratase / 3-hydroxybutyryl-CoA epimerase: CBW24_02670; 3-hydroxyacyl-CoA dehydrogenase: CBW24_09975.
* Xanthine <=> Urate. Xanthine + NAD+ + H2O <=> Urate + NADH + H+ (R02103, EC 1.17.1.4). Catalysed by xanthine dehydrogenase YagR molybdenum-binding subunit: CBW24_02190; xanthine dehydrogenase YagS FAD-binding subunit: CBW24_02185; xanthine dehydrogenase FAD-binding subunit: CBW24_08455, CBW24_10420; xanthine dehydrogenase small subunit: CBW24_01185; xanthine dehydrogenase large subunit: CBW24_01190; xanthine dehydrogenase YagT iron-sulfur-binding subunit: CBW24_02180.
* 5-Hydroxyisourate <=> 5-Hydroxy-2-oxo-4-ureido-2,5-dihydro-1H-imidazole-5-carboxylate. 5-Hydroxyisourate + H2O <=> 5-Hydroxy-2-oxo-4-ureido-2,5-dihydro-1H-imidazole-5-carboxylate (R06601, EC 3.5.2.17). Catalysed by 5-hydroxyisourate hydrolase: CBW24_06915.
* (S)-Allantoin <=> Allantoate. (S)-Allantoin + H2O <=> Allantoate (R02425, EC 3.5.2.5). Catalysed by allantoinase: CBW24_06910.
* Allantoate <=> (S)-Ureidoglycolate + Urea. Allantoate + H2O <=> (S)-Ureidoglycolate + Urea (R02422, EC 3.5.3.4). Catalysed by allantoicase: CBW24_01465.
* Urea <=> HCO3- + Ammonia. Urea + 2 H2O <=> HCO3- + 2 Ammonia (R13420, EC 3.5.1.5). Catalysed by urease subunit alpha: CBW24_05155; urease subunit beta: CBW24_09170; urease subunit gamma: CBW24_09175.
* Ammonia <=> L-Glutamine. ATP + L-Glutamate + Ammonia <=> ADP + Orthophosphate + L-Glutamine (R00253, EC 6.3.1.2). Catalysed by glutamine synthetase: CBW24_03175, CBW24_11895, CBW24_11905.
* Urate <=> 5-Hydroxyisourate. Urate + NADH + H+ + Oxygen <=> 5-Hydroxyisourate + NAD+ + H2O (R09514, EC 1.14.13.113). Catalysed by FAD-dependent urate hydroxylase: CBW24_03420.
* Acrylic acid <=> Acrylamide. Acrylic acid + Ammonia <=> Acrylamide + H2O (R05551, EC 3.5.1.4). Catalysed by amidase: CBW24_03800.
* 3'-Phosphoadenylyl sulfate <=> Adenylyl sulfate. 3'-Phosphoadenylyl sulfate + H2O <=> Adenylyl sulfate + Orthophosphate (R00508, EC 3.1.3.7). Catalysed by 3'(2'), 5'-bisphosphate nucleotidase: CBW24_14860.
* O-Succinyl-L-homoserine + Hydrogen sulfide <=> L-Homocysteine + Succinate (R01288, EC 2.5.1.-). Catalysed by O-succinylhomoserine sulfhydrylase: CBW24_05195.
* 3-Oxoadipate <=> 3-Oxoadipyl-CoA. Succinyl-CoA + 3-Oxoadipate <=> Succinate + 3-Oxoadipyl-CoA (R02990, EC 2.8.3.6). Catalysed by 3-oxoadipate CoA-transferase, alpha subunit: CBW24_02275; 3-oxoadipate CoA-transferase, beta subunit: CBW24_02280.
* Thiosulfate <=> Sulfite. Thiosulfate + Cyanide ion <=> Sulfite + Thiocyanate (R01931, EC 2.8.1.1). Catalysed by thiosulfate/3-mercaptopyruvate sulfurtransferase: CBW24_14990.
* Parapyruvate <=> Pyruvate. Parapyruvate <=> 2 Pyruvate (R00008, EC 4.1.3.17). Catalysed by 4-hydroxy-4-methyl-2-oxoglutarate aldolase: CBW24_02305.
* D-Glucose 1-phosphate <=> UDP-glucose. UTP + D-Glucose 1-phosphate <=> Diphosphate + UDP-glucose (R00289, EC 2.7.7.9). Catalysed by UTP--glucose-1-phosphate uridylyltransferase: CBW24_14850.
* UDP-glucose <=> UDP-glucuronate. UDP-glucose + H2O + 2 NAD+ <=> UDP-glucuronate + 2 NADH + 2 H+ (R00286, EC 1.1.1.22). Catalysed by UDPglucose 6-dehydrogenase: CBW24_17510.
* 4-Carboxy-4-hydroxy-2-oxoadipate <=> Pyruvate + Oxaloacetate. 4-Carboxy-4-hydroxy-2-oxoadipate <=> Oxaloacetate + Pyruvate (R00350, EC 4.1.3.17). Catalysed by 4-hydroxy-4-methyl-2-oxoglutarate aldolase: CBW24_02305.
* O-Phospho-L-serine <=> L-Serine. O-Phospho-L-serine + H2O <=> L-Serine + Orthophosphate (R00582, EC 3.1.3.3). Catalysed by phosphoserine phosphatase: CBW24_01375.
* Ethanol <=> Acetaldehyde. Ethanol + NAD+ <=> Acetaldehyde + NADH + H+ (R00754, EC 1.1.1.1). Catalysed by S-(hydroxymethyl)glutathione dehydrogenase / alcohol dehydrogenase: CBW24_15120; alcohol dehydrogenase, propanol-preferring: CBW24_06455.
* D-Fructose 1-phosphate <=> Glycerone phosphate. D-Fructose 1-phosphate <=> Glycerone phosphate + D-Glyceraldehyde (R02568, EC 4.1.2.13). Catalysed by fructose-bisphosphate aldolase, class I: CBW24_10140.
* alpha-D-Glucose <=> beta-D-Glucose (R01602, EC 5.1.3.3). Catalysed by aldose 1-epimerase: CBW24_15560.
* beta-D-Glucose <=> beta-D-Glucose 6-phosphate. ATP + beta-D-Glucose <=> ADP + beta-D-Glucose 6-phosphate (R01600, EC 2.7.1.2). Catalysed by glucokinase: CBW24_08750.
* alpha-D-Glucose <=> alpha-D-Glucose 6-phosphate. ATP + alpha-D-Glucose <=> ADP + alpha-D-Glucose 6-phosphate (R01786, EC 2.7.1.2). Catalysed by glucokinase: CBW24_08750.
* D-Glucose 1-phosphate <=> alpha-D-Glucose 6-phosphate (R00959, EC 5.4.2.2). Catalysed by phosphomannomutase / phosphoglucomutase: CBW24_13375.
* Pyridoxamine <=> Pyridoxal. Pyridoxamine + H2O + Oxygen <=> Pyridoxal + Ammonia + Hydrogen peroxide (R01710, EC 1.4.3.5). Catalysed by pyridoxamine 5'-phosphate oxidase: CBW24_04520.
* Pyridoxine <=> Pyridoxal. Pyridoxine + Oxygen <=> Pyridoxal + Hydrogen peroxide (R01711, EC 1.4.3.5). Catalysed by pyridoxamine 5'-phosphate oxidase: CBW24_04520.
* O-Phospho-L-homoserine <=> L-Threonine. O-Phospho-L-homoserine + H2O <=> L-Threonine + Orthophosphate (R01466, EC 4.2.3.1). Catalysed by threonine synthase: CBW24_13265.
* L-Threonine <=> Glycine. L-Threonine <=> Glycine + Acetaldehyde (R00751, EC 4.1.2.48). Catalysed by threonine aldolase: CBW24_12320.
* L-Homoserine <=> L-Aspartate 4-semialdehyde. L-Homoserine + NAD+ <=> L-Aspartate 4-semialdehyde + NADH + H+ (R01773, EC 1.1.1.3). Catalysed by homoserine dehydrogenase: CBW24_04190.
* L-Homoserine <=> L-Aspartate 4-semialdehyde. L-Homoserine + NADP+ <=> L-Aspartate 4-semialdehyde + NADPH + H+ (R01775, EC 1.1.1.3). Catalysed by homoserine dehydrogenase: CBW24_04190.
* L-Homoserine <=> O-Succinyl-L-homoserine. Succinyl-CoA + L-Homoserine <=> CoA + O-Succinyl-L-homoserine (R01777, EC 2.3.1.46). Catalysed by homoserine O-succinyltransferase/O-acetyltransferase: CBW24_10320.
* 2,4-Diketo-3-deoxy-L-fuconate <=> (S)-Lactate. 2,4-Diketo-3-deoxy-L-fuconate + H2O <=> (S)-Lactate + Pyruvate (R10691, EC 3.7.1.26). Catalysed by 2,4-didehydro-3-deoxy-L-rhamnonate hydrolase: CBW24_09325.
* (4R,7R)-4-Isopropenyl-7-methyl-2-oxo-oxepanone <=> (3R)-6-Hydroxy-3-isopropenyl-heptanoate. (4R,7R)-4-Isopropenyl-7-methyl-2-oxo-oxepanone + H2O <=> (3R)-6-Hydroxy-3-isopropenyl-heptanoate (R06390, EC 3.1.1.83). Catalysed by epsilon-lactone hydrolase: CBW24_00310.
* epsilon-Caprolactone <=> 6-Hydroxyhexanoic acid. epsilon-Caprolactone + H2O <=> 6-Hydroxyhexanoic acid (R03751, EC 3.1.1.83). Catalysed by epsilon-lactone hydrolase: CBW24_00310.
* N-Succinyl-LL-2,6-diaminoheptanedioate <=> LL-2,6-Diaminoheptanedioate. N-Succinyl-LL-2,6-diaminoheptanedioate + H2O <=> Succinate + LL-2,6-Diaminoheptanedioate (R02734, EC 3.5.1.18). Catalysed by succinyl-diaminopimelate desuccinylase: CBW24_00435, CBW24_03620.
* LL-2,6-Diaminoheptanedioate <=> meso-2,6-Diaminoheptanedioate (R02735, EC 5.1.1.7). Catalysed by diaminopimelate epimerase: CBW24_01050.
* meso-2,6-Diaminoheptanedioate <=> L-Lysine. meso-2,6-Diaminoheptanedioate <=> L-Lysine + CO2 (R00451, EC 4.1.1.20). Catalysed by diaminopimelate decarboxylase: CBW24_13920.
* 2-Carboxy-2,5-dihydro-5-oxofuran-2-acetate <=> 3-Carboxy-cis,cis-muconate (R03307, EC 5.5.1.2). Catalysed by 3-carboxy-cis,cis-muconate cycloisomerase: CBW24_14105.
* 2-Carboxy-2,5-dihydro-5-oxofuran-2-acetate <=> 2-Oxo-2,3-dihydrofuran-5-acetate. 2-Carboxy-2,5-dihydro-5-oxofuran-2-acetate <=> 2-Oxo-2,3-dihydrofuran-5-acetate + CO2 (R03470, EC 4.1.1.44). Catalysed by 4-carboxymuconolactone decarboxylase: CBW24_05760, CBW24_06600, CBW24_12430.
* 3-Hydroxy-3-(4-methylpent-3-en-1-yl)glutaryl-CoA <=> 7-Methyl-3-oxo-6-octenoyl-CoA. 3-Hydroxy-3-(4-methylpent-3-en-1-yl)glutaryl-CoA <=> 7-Methyl-3-oxo-6-octenoyl-CoA + Acetate (R08090, EC 4.1.3.4). Catalysed by hydroxymethylglutaryl-CoA lyase: CBW24_16035.
* (2E)-5-Methylhexa-2,4-dienoyl-CoA <=> 3-Hydroxy-5-methylhex-4-enoyl-CoA. (2E)-5-Methylhexa-2,4-dienoyl-CoA + H2O <=> 3-Hydroxy-5-methylhex-4-enoyl-CoA (R08093, EC 4.2.1.17). Catalysed by 3-hydroxyacyl-CoA dehydrogenase / enoyl-CoA hydratase / 3-hydroxybutyryl-CoA epimerase: CBW24_02670.
* 3-Hydroxy-5-methylhex-4-enoyl-CoA <=> 5-Methyl-3-oxo-4-hexenoyl-CoA. 3-Hydroxy-5-methylhex-4-enoyl-CoA + NAD+ <=> 5-Methyl-3-oxo-4-hexenoyl-CoA + NADH + H+ (R08094, EC 1.1.1.35). Catalysed by 3-hydroxyacyl-CoA dehydrogenase / enoyl-CoA hydratase / 3-hydroxybutyryl-CoA epimerase: CBW24_02670.
* O-Phospho-L-serine <=> 3-Phosphonooxypyruvate. O-Phospho-L-serine + 2-Oxoglutarate <=> 3-Phosphonooxypyruvate + L-Glutamate (R04173, EC 2.6.1.52). Catalysed by phosphoserine aminotransferase: CBW24_01370.
* 2,3,4,5-Tetrahydrodipicolinate <=> (2S,4S)-4-Hydroxy-2,3,4,5-tetrahydrodipicolinate. 2,3,4,5-Tetrahydrodipicolinate + NAD+ + H2O <=> (2S,4S)-4-Hydroxy-2,3,4,5-tetrahydrodipicolinate + NADH + H+ (R04198, EC 1.17.1.8). Catalysed by 4-hydroxy-tetrahydrodipicolinate reductase: CBW24_00140.
* 2,3,4,5-Tetrahydrodipicolinate <=> (2S,4S)-4-Hydroxy-2,3,4,5-tetrahydrodipicolinate. 2,3,4,5-Tetrahydrodipicolinate + NADP+ + H2O <=> (2S,4S)-4-Hydroxy-2,3,4,5-tetrahydrodipicolinate + NADPH + H+ (R04199, EC 1.17.1.8). Catalysed by 4-hydroxy-tetrahydrodipicolinate reductase: CBW24_00140.
* Protoanemonin <=> cis-Acetylacrylate. Protoanemonin + H2O <=> cis-Acetylacrylate (R05510, EC 3.1.1.45). Catalysed by carboxymethylenebutenolidase: CBW24_15845.
* 2-Pyrone-4,6-dicarboxylate <=> (1E)-4-Oxobut-1-ene-1,2,4-tricarboxylate. 2-Pyrone-4,6-dicarboxylate + H2O <=> (1E)-4-Oxobut-1-ene-1,2,4-tricarboxylate (R04277, EC 3.1.1.57). Catalysed by 2-pyrone-4,6-dicarboxylate lactonase: CBW24_02315, CBW24_05765.
* 2,3,4,5-Tetrahydrodipicolinate <=> N-Succinyl-2-L-amino-6-oxoheptanedioate. Succinyl-CoA + 2,3,4,5-Tetrahydrodipicolinate + H2O <=> CoA + N-Succinyl-2-L-amino-6-oxoheptanedioate (R04365, EC 2.3.1.117). Catalysed by 2,3,4,5-tetrahydropyridine-2,6-dicarboxylate N-succinyltransferase: CBW24_00320.
* N-Succinyl-LL-2,6-diaminoheptanedioate <=> N-Succinyl-2-L-amino-6-oxoheptanedioate. N-Succinyl-LL-2,6-diaminoheptanedioate + 2-Oxoglutarate <=> N-Succinyl-2-L-amino-6-oxoheptanedioate + L-Glutamate (R04475, EC 2.6.1.17). Catalysed by acetylornithine/N-succinyldiaminopimelate aminotransferase: CBW24_02495.
* 4-Carboxy-4-hydroxy-2-oxoadipate <=> (1E,3E)-4-Hydroxybuta-1,3-diene-1,2,4-tricarboxylate. 4-Carboxy-4-hydroxy-2-oxoadipate <=> (1E)-4-Oxobut-1-ene-1,2,4-tricarboxylate + H2O (R04478, EC 4.2.1.83). Catalysed by 4-oxalmesaconate hydratase: CBW24_15900.
* (1E,3E)-4-Hydroxybuta-1,3-diene-1,2,4-tricarboxylate <=> (1E)-4-Oxobut-1-ene-1,2,4-tricarboxylate. (1E)-4-Oxobut-1-ene-1,2,4-tricarboxylate <=> (1E,3E)-4-Hydroxybuta-1,3-diene-1,2,4-tricarboxylate (R07839, EC 5.3.2.8). Catalysed by 4-oxalomesaconate tautomerase: CBW24_02310, CBW24_17060.
* cis-4-Carboxymethylenebut-2-en-4-olide <=> 2-Maleylacetate. cis-4-Carboxymethylenebut-2-en-4-olide + H2O <=> 2-Maleylacetate (R03893, EC 3.1.1.45). Catalysed by carboxymethylenebutenolidase: CBW24_15845.
* 3-Sulfocatechol <=> 2-Hydroxymuconate. 3-Sulfocatechol + Oxygen + H2O <=> 2-Hydroxymuconate + Sulfite (R07795, EC 1.13.11.2). Catalysed by catechol 2,3-dioxygenase: CBW24_12535.
* Chloroacetaldehyde <=> Chloroacetic acid. Chloroacetaldehyde + NAD+ + H2O <=> Chloroacetic acid + NADH + H+ (R05286, EC 1.2.1.3). Catalysed by aldehyde dehydrogenase (NAD+): CBW24_11110, CBW24_17770.
* Chloroacetic acid <=> Glycolate. Chloroacetic acid + H2O <=> Glycolate + Hydrochloric acid (R05287, EC 3.8.1.2, 3.8.1.3). Catalysed by 2-haloacid dehalogenase: CBW24_04220, CBW24_10955, CBW24_15085; haloacetate dehalogenase: CBW24_17145.
* trans-3-Chloro-2-propene-1-ol <=> trans-3-Chloroallyl aldehyde. trans-3-Chloro-2-propene-1-ol + NAD+ <=> trans-3-Chloroallyl aldehyde + NADH + H+ (R05233, EC 1.1.1.1). Catalysed by S-(hydroxymethyl)glutathione dehydrogenase / alcohol dehydrogenase: CBW24_15120; alcohol dehydrogenase, propanol-preferring: CBW24_06455.
* trans-3-Chloroallyl aldehyde <=> trans-3-Chloroacrylic acid. trans-3-Chloroallyl aldehyde + H2O <=> trans-3-Chloroacrylic acid + 2 H+ (R05237, EC 1.2.1.3). Catalysed by aldehyde dehydrogenase (NAD+): CBW24_11110, CBW24_17770.
* cis-3-Chloro-2-propene-1-ol <=> cis-3-Chloroallyl aldehyde. cis-3-Chloro-2-propene-1-ol + NAD+ <=> cis-3-Chloroallyl aldehyde + NADH + H+ (R05234, EC 1.1.1.1). Catalysed by S-(hydroxymethyl)glutathione dehydrogenase / alcohol dehydrogenase: CBW24_15120; alcohol dehydrogenase, propanol-preferring: CBW24_06455.
* cis-3-Chloroallyl aldehyde <=> cis-3-Chloroacrylic acid. cis-3-Chloroallyl aldehyde + H2O <=> cis-3-Chloroacrylic acid + 2 H+ (R05238, EC 1.2.1.3). Catalysed by aldehyde dehydrogenase (NAD+): CBW24_11110, CBW24_17770.
* Fluorene <=> Fluoren-9-ol. Fluorene + Oxygen + NADH + H+ <=> Fluoren-9-ol + NAD+ + H2O (R05422, EC 1.14.12.12, 1.14.12.-). Catalysed by naphthalene 1,2-dioxygenase ferredoxin component: CBW24_17265.
* Fluorene <=> (+)-(3S,4R)-cis-3,4-Dihydroxy-3,4-dihydrofluorene. Fluorene + Oxygen + NADH + H+ <=> (+)-(3S,4R)-cis-3,4-Dihydroxy-3,4-dihydrofluorene + NAD+ (R05423, EC 1.14.12.12). Catalysed by naphthalene 1,2-dioxygenase ferredoxin component: CBW24_17265.
* Ethylbenzene <=> Styrene. Ethylbenzene <=> Styrene + 2 H+ (R05424, EC 1.14.12.12). Catalysed by naphthalene 1,2-dioxygenase ferredoxin component: CBW24_17265.
* 3-Vinylcatechol <=> 2-Hydroxy-6-oxoocta-2,4,7-trienoate. 3-Vinylcatechol + Oxygen <=> 2-Hydroxy-6-oxoocta-2,4,7-trienoate (R05404, EC 1.13.11.2). Catalysed by catechol 2,3-dioxygenase: CBW24_12535.
* Ethylbenzene <=> (S)-1-Phenylethanol. Ethylbenzene + Oxygen + NADH + H+ <=> (S)-1-Phenylethanol + NAD+ + H2O (R05425, EC 1.14.12.12). Catalysed by naphthalene 1,2-dioxygenase ferredoxin component: CBW24_17265.
* Acetophenone <=> 2-Hydroxyacetophenone. 2 Acetophenone + Oxygen <=> 2 2-Hydroxyacetophenone (R05427, EC 1.14.12.12). Catalysed by naphthalene 1,2-dioxygenase ferredoxin component: CBW24_17265.
* (S)-1-Phenylethanol <=> Acetophenone. (S)-1-Phenylethanol + Oxygen + NADH + H+ <=> Acetophenone + NAD+ + 2 H2O (R05426, EC 1.14.12.12). Catalysed by naphthalene 1,2-dioxygenase ferredoxin component: CBW24_17265.
* Phenylpropanoate <=> cis-3-(Carboxy-ethyl)-3,5-cyclo-hexadiene-1,2-diol. Phenylpropanoate + Oxygen + NADH + H+ <=> cis-3-(Carboxy-ethyl)-3,5-cyclo-hexadiene-1,2-diol + NAD+ (R06782, EC 1.14.12.19). Catalysed by 3-phenylpropionate/trans-cinnamate dioxygenase ferredoxin reductase component: CBW24_00795.
* 4-Chlorocatechol <=> 5-Chloro-2-hydroxymuconic semialdehyde. 4-Chlorocatechol + Oxygen <=> 5-Chloro-2-hydroxymuconic semialdehyde (R05406, EC 1.13.11.2). Catalysed by catechol 2,3-dioxygenase: CBW24_12535.
* cis-2-Chloro-4-carboxymethylenebut-2-en-1,4-olide <=> 2-Chloromaleylacetate. cis-2-Chloro-4-carboxymethylenebut-2-en-1,4-olide + H2O <=> 2-Chloromaleylacetate (R05511, EC 3.1.1.45). Catalysed by carboxymethylenebutenolidase: CBW24_15845.
* trans-4-Carboxymethylenebut-2-en-4-olide <=> 2-Maleylacetate. trans-4-Carboxymethylenebut-2-en-4-olide + H2O <=> 2-Maleylacetate (R06838, EC 3.1.1.45). Catalysed by carboxymethylenebutenolidase: CBW24_15845.
* Urea-1-carboxylate <=> CO2. Urea-1-carboxylate + H2O <=> 2 CO2 + 2 Ammonia (R00005, EC 3.5.1.54). Catalysed by allophanate hydrolase: CBW24_11040.
* Biuret <=> Urea-1-carboxylate. Biuret + H2O <=> Urea-1-carboxylate + Ammonia (R05563, EC 3.5.1.84). Catalysed by biuret amidohydrolase: CBW24_11000, CBW24_11010.
* (4S,7R)-4-Isopropenyl-7-methyl-2-oxo-oxepanone <=> (3S)-6-Hydroxy-3-isopropenyl-heptanoate. (4S,7R)-4-Isopropenyl-7-methyl-2-oxo-oxepanone + H2O <=> (3S)-6-Hydroxy-3-isopropenyl-heptanoate (R06392, EC 3.1.1.83). Catalysed by epsilon-lactone hydrolase: CBW24_00310.
* 2,5-Dichloro-carboxymethylenebut-2-en-4-olide <=> 2,5-Dichloro-4-oxohex-2-enedioate. 2,5-Dichloro-carboxymethylenebut-2-en-4-olide + H2O <=> 2,5-Dichloro-4-oxohex-2-enedioate (R06835, EC 3.1.1.45). Catalysed by carboxymethylenebutenolidase: CBW24_15845.
* 1-Methylnaphthalene <=> cis-1,2-Dihydroxy-1,2-dihydro-8-methylnaphthalene. 1-Methylnaphthalene + Oxygen + NADH + H+ <=> cis-1,2-Dihydroxy-1,2-dihydro-8-methylnaphthalene + NAD+ (R06909, EC 1.14.12.12). Catalysed by naphthalene 1,2-dioxygenase ferredoxin component: CBW24_17265.
* 1-Hydroxymethylnaphthalene <=> 1-Naphthaldehyde. 1-Hydroxymethylnaphthalene + NAD+ <=> 1-Naphthaldehyde + NADH + H+ (R06917, EC 1.1.1.1). Catalysed by S-(hydroxymethyl)glutathione dehydrogenase / alcohol dehydrogenase: CBW24_15120; alcohol dehydrogenase, propanol-preferring: CBW24_06455.
* (2-Naphthyl)methanol <=> 2-Naphthaldehyde. (2-Naphthyl)methanol + NAD+ <=> 2-Naphthaldehyde + NADH + H+ (R06927, EC 1.1.1.1). Catalysed by S-(hydroxymethyl)glutathione dehydrogenase / alcohol dehydrogenase: CBW24_15120; alcohol dehydrogenase, propanol-preferring: CBW24_06455.
* (2-Naphthyl)methanol <=> cis-1,2-Dihydroxy-1,2-dihydro-7-hydroxymethylnaphthalene. (2-Naphthyl)methanol + Oxygen + NADH + H+ <=> cis-1,2-Dihydroxy-1,2-dihydro-7-hydroxymethylnaphthalene + NAD+ (R06930, EC 1.14.12.12). Catalysed by naphthalene 1,2-dioxygenase ferredoxin component: CBW24_17265.
* 2-Methylnaphthalene <=> cis-1,2-Dihydroxy-1,2-dihydro-7-methylnaphthalene. 2-Methylnaphthalene + Oxygen + NADH + H+ <=> cis-1,2-Dihydroxy-1,2-dihydro-7-methylnaphthalene + NAD+ (R06937, EC 1.14.12.12). Catalysed by naphthalene 1,2-dioxygenase ferredoxin component: CBW24_17265.
* 2-Phenylacetamide <=> Phenylacetic acid. 2-Phenylacetamide + H2O <=> Phenylacetic acid + Ammonia (R02540, EC 3.5.1.4). Catalysed by amidase: CBW24_03800.
* Anthracene <=> Anthracene-cis-1,2-dihydrodiol. Anthracene + Oxygen + NADH + H+ <=> Anthracene-cis-1,2-dihydrodiol + NAD+ (R07704, EC 1.14.12.12). Catalysed by naphthalene 1,2-dioxygenase ferredoxin component: CBW24_17265.
* Nitrobenzene <=> Catechol. Nitrobenzene + Oxygen + NADH + H+ <=> Catechol + Nitrite + NAD+ (R07706, EC 1.14.12.23). Catalysed by naphthalene 1,2-dioxygenase ferredoxin component: CBW24_17265.
* Benzamide <=> Benzoate. Benzamide + H2O <=> Benzoate + Ammonia (R05590, EC 3.5.1.4). Catalysed by amidase: CBW24_03800.
* Trinitrotoluene <=> 4-Hydroxylamino-2,6-dinitrotoluene. Trinitrotoluene + 2 NADPH + 2 H+ <=> 4-Hydroxylamino-2,6-dinitrotoluene + 2 NADP+ + H2O (R08014, EC 1.-.-.-). Catalysed by N-ethylmaleimide reductase: CBW24_11370, CBW24_16085.
* Trinitrotoluene <=> 4-Hydroxylamino-2,6-dinitrotoluene. Trinitrotoluene + 2 NADH + 2 H+ <=> 4-Hydroxylamino-2,6-dinitrotoluene + 2 NAD+ + H2O (R08017, EC 1.-.-.-). Catalysed by N-ethylmaleimide reductase: CBW24_11370, CBW24_16085.
* Trinitrotoluene <=> 2-Hydroxylamino-4,6-dinitrotoluene. Trinitrotoluene + 2 NADH + 2 H+ <=> 2-Hydroxylamino-4,6-dinitrotoluene + 2 NAD+ + H2O (R08042, EC 1.-.-.-). Catalysed by N-ethylmaleimide reductase: CBW24_11370, CBW24_16085.
* 5-Fluoromuconolactone <=> 2-Maleylacetate. 5-Fluoromuconolactone + H2O <=> 2-Maleylacetate + Hydrofluoric acid (R08120, EC 3.1.1.45). Catalysed by carboxymethylenebutenolidase: CBW24_15845.
* 4-Fluoromuconolactone <=> 2-Maleylacetate. 4-Fluoromuconolactone + H2O <=> 2-Maleylacetate + Hydrofluoric acid (R08121, EC 3.1.1.45). Catalysed by carboxymethylenebutenolidase: CBW24_15845.
* 2,3,5-Trichlorodienelactone <=> 2,3,5-Trichloromaleylacetate. 2,3,5-Trichlorodienelactone + H2O <=> 2,3,5-Trichloromaleylacetate (R09136, EC 3.1.1.45). Catalysed by carboxymethylenebutenolidase: CBW24_15845.
* Benzo[a]pyrene <=> Benzo[a]pyrene-cis-9,10-dihydrodiol. Benzo[a]pyrene + Oxygen + NADH + H+ <=> Benzo[a]pyrene-cis-9,10-dihydrodiol + NAD+ (R09159, EC 1.14.12.12). Catalysed by naphthalene 1,2-dioxygenase ferredoxin component: CBW24_17265.
* 3-Chloro-2-methyldienelactone <=> 3-Chloro-2-methylmaleylacetate. 3-Chloro-2-methyldienelactone + H2O <=> 3-Chloro-2-methylmaleylacetate (R09220, EC 3.1.1.45). Catalysed by carboxymethylenebutenolidase: CBW24_15845.
* 2-Chloro-5-methyl-cis-dienelactone <=> 2-Chloro-5-methylmaleylacetate. 2-Chloro-5-methyl-cis-dienelactone + H2O <=> 2-Chloro-5-methylmaleylacetate (R09222, EC 3.1.1.45). Catalysed by carboxymethylenebutenolidase: CBW24_15845.
* 2,4-Dinitrotoluene <=> 4-Methyl-5-nitrocatechol. 2,4-Dinitrotoluene + NADH + Oxygen + H+ <=> 4-Methyl-5-nitrocatechol + NAD+ + Nitrite (R09233, EC 1.14.12.24). Catalysed by naphthalene 1,2-dioxygenase ferredoxin component: CBW24_17265.
* 2-Furoate <=> 2-Furoyl-CoA. ATP + 2-Furoate + CoA <=> AMP + Diphosphate + 2-Furoyl-CoA (R02986, EC 6.2.1.31). Catalysed by 2-furoate---CoA ligase: CBW24_14185.
* 2-Furoyl-CoA <=> S-(5-Hydroxy-2-furoyl)-CoA. 2-Furoyl-CoA + Acceptor + H2O <=> S-(5-Hydroxy-2-furoyl)-CoA + Reduced acceptor (R02987, EC 1.3.99.8). Catalysed by 2-furoyl-CoA dehydrogenase large subunit: CBW24_14200; 2-furoyl-CoA dehydrogenase FAD binding subunit: CBW24_14195; 2-furoyl-CoA dehydrogenase 2Fe-2S iron sulfur subunit: CBW24_14190.
* 2-Oxoglutaryl-CoA <=> 2-Oxoglutarate. 2-Oxoglutaryl-CoA + H2O <=> 2-Oxoglutarate + CoA (R10210). Catalysed by 2-oxoglutaroyl-CoA hydrolase: CBW24_14180.

Other genes on the map
* CBW24_09430: 2Fe-2S ferredoxin [K04755]
* CBW24_12415: 3-keto-5-aminohexanoate cleavage protein [K27848; EC 2.3.1.318]

Modules complete in this genome
* Ectoine biosynthesis, aspartate => ectoine (M00033)
* Pentose phosphate pathway, non-oxidative phase, fructose-6P => ribose-5P (M00007)
* Entner-Doudoroff pathway, glucose-6P => glyceraldehyde-3P + pyruvate (M00008)
* Ethylmalonyl pathway (M00373)
* Assimilatory nitrate reduction, nitrate => ammonia (M00531)
* Sulfur oxidation, SOX system, thiosulfate => sulfate (M00595)
* CAM (Crassulacean acid metabolism), light (M00169)
